Peptidoglycan biosynthesis in [Clostridium] sp. CAG:451 (metagenomic species pangenome msp_1049)
Subsystem of Gut microbiome atlas model msp_1049, a genome-scale metabolic model of [Clostridium] sp. CAG:451 (metagenomic species pangenome msp_1049). It holds 12 reactions.
The model file names no subsystems; reactions are grouped by the subsystem or pathway that their identifiers have in BiGG, VMH, KEGG or MetaCyc, so a group may be only a fragment of its pathway.

1. UDP-N-acetylmuramoyl-L-alanyl-D-glutamyl-L-lysine:alanyl-D-alanine (rxn03140), EC 6.3.2.10
   ATP + Ala-Ala + UDP-N-acetylmuramoyl-L-alanyl-D-glutamyl-L-lysine → ADP + Phosphate + H+ + UDP-N-acetylmuramoyl-L-alanyl-D-glutamyl-L-lysyl-D-alanyl-D-alanine  (cytosol)

2. UDP-N-acetylmuramoyl-L-alanyl-D-glutamyl-L-lysine:alanyl-D-alanine (rxn03141), EC 6.3.2.10
   ATP + Ala-Ala + UDP-N-acetylmuramoyl-L-alanyl-gamma-D-glutamyl-L-lysine → ADP + Phosphate + H+ + UDPMurAc(oyl-L-Ala-D-gamma-Glu-L-Lys-D-Ala-D-Ala)  (cytosol)

3. UDPMurAc(oyl-L-Ala-D-gamma-Glu-L-Lys-D-Ala-D-Ala):undecaprenyl- (rxn03903), EC 2.7.8.13
   Undecaprenylphosphate + UDPMurAc(oyl-L-Ala-D-gamma-Glu-L-Lys-D-Ala-D-Ala) ⇌ UMP + MurAc(oyl-L-Ala-D-gamma-Glu-L-Lys-D-Ala-D-Ala)-diphospho- undecaprenol  (cytosol)

4. UDPMurAc(oyl-L-Ala-D-gamma-Glu-L-Lys-D-Ala-D-Ala):undecaprenyl- (rxn03904), EC 2.7.8.13
   Undecaprenylphosphate + UDP-N-acetylmuramoyl-L-alanyl-D-glutamyl-6-carboxy-L-lysyl-D-alanyl- D-alanine ⇌ UMP + Undecaprenyl-diphospho-N-acetylmuramoyl-L-alanyl-D-glutamyl-meso-2-6-diaminopimeloyl-D-alanyl-D-alanine  (cytosol)

5. UDP-N-acetylglucosamine-N-acetylmuramyl-(pentapeptide)pyrophosphoryl-undecaprenol N-acetylglucosamine transferase (rxn03408), EC 2.4.1.227
   UDP-N-acetylglucosamine + Undecaprenyl-diphospho-N-acetylmuramoyl-L-alanyl-D-glutamyl-meso-2-6-diaminopimeloyl-D-alanyl-D-alanine ⇌ UDP + Undecaprenyl-diphospho-N-acetylmuramoyl--N-acetylglucosamine-L-ala-D-glu-meso-2-6-diaminopimeloyl-D-ala-D-ala  (cytosol)

6. UDP-N-acetylglucosamine-N-acetylmuramyl-(pentapeptide)pyrophosphoryl-undecaprenol N-acetylglucosamine transferase (rxn03933), EC 2.4.1.227
   UDP-N-acetylglucosamine + MurAc(oyl-L-Ala-D-gamma-Glu-L-Lys-D-Ala-D-Ala)-diphospho- undecaprenol ⇌ UDP + Undecaprenyl-diphospho-N-acetylmuramoyl-(N-acetylglucosamine)-L-alanyl-gamma-D-glutamyl-L-lysyl-D-alanyl-D-alanine  (cytosol)

7. ATP:undecaprenol phosphotransferase (rxn03900), EC 2.7.1.66
   ATP + Undecaprenol → ADP + Undecaprenylphosphate  (cytosol)

8. Undecaprenyl-diphosphate phosphohydrolase (rxn03901), EC 3.6.1.27
   H2O + Bactoprenyl diphosphate → Phosphate + H+ + Undecaprenylphosphate  (cytosol)

9. L-alanyl-tRNA:undecaprenyl-diphospho-N-acetylmuramoyl-(N-acetylglucosamine)-L-alanyl-gamma-D-glutamyl-L-lysyl-(L-alanyl)-D-alanyl-D-alanine alanyltransferase (rxn14219), EC 2.3.2.-
   L-Alanyl-tRNA + Undecaprenyl-diphospho-N-acetylmuramoyl-(N-acetylglucosamine)-L-alanyl-gamma-D-glutamyl-L-lysyl-(L-alanyl)-D-alanyl-D-alanine ⇌ tRNA(Ala) + Undecaprenyl-diphospho-N-acetylmuramoyl-(N-acetylglucosamine)-L-alanyl-gamma-D-glutamyl-L-lysyl-(L-alanyl-L-alanyl)-D-alanyl-D-alanine  (cytosol)

10. glycyl-tRNA:undecaprenyl-diphospho-N-acetylmuramoyl-(N-acetylglucosamine)-L-alanyl-D-isoglutaminyl-L-lysyl-D-alanyl-D-alanine N6-glycyltransferase (rxn14297), EC 2.3.2.-
   Undecaprenyl-diphospho-N-acetylmuramoyl-(N-acetylglucosamine)-L-alanyl-D-isoglutaminyl-L-lysyl-D-alanyl-D-alanine + Glycyl-tRNA(Gly) ⇌ tRNA(Gly) + Und-PP-MurNAc-(GlcNAc)-L-Ala-D-isoglutaminyl-L-Lys-(Gly)-D-Ala-D-Ala  (cytosol)

11. glycyl-tRNA:undecaprenyl-diphospho-N-acetylmuramoyl-(N-acetylglucosamine)-L-alanyl-D-isoglutaminyl-L-lysyl-(glycyl)-D-alanyl-D-alanine glycyltransferase (rxn14147), EC 2.3.2.-
   2 Glycyl-tRNA(Gly) + Und-PP-MurNAc-(GlcNAc)-L-Ala-D-isoglutaminyl-L-Lys-(Gly)-D-Ala-D-Ala ⇌ 2 tRNA(Gly) + Und-PP-MurNAc-(GlcNAc)-L-Ala-D-isoglutaminyl-L-Lys-(Gly)3-D-Ala-D-Ala  (cytosol)

12. glycyl-tRNA:undecaprenyl-diphospho-N-acetylmuramoyl-(N-acetylglucosamine)-L-alanyl-D-isoglutaminyl-L-lysyl-(glycyl)3-D-alanyl-D-alanine glycyltransferase (rxn14198), EC 2.3.2.-
   2 Glycyl-tRNA(Gly) + Und-PP-MurNAc-(GlcNAc)-L-Ala-D-isoglutaminyl-L-Lys-(Gly)3-D-Ala-D-Ala ⇌ Undecaprenyl-diphospho-N-acetylmuramoyl-(N-acetylglucosamine)-L- alanyl-D-isoglutaminyl-L-lysyl-(glycyl)5-D-alanyl-D-alanine + 2 tRNA(Gly)  (cytosol)